# Biosynthesis of cofactors - Escherichia coli SMS-3-5 (environmental) (part 1 of 2)
KEGG pathway ecm01240
Organism: Escherichia coli SMS-3-5 (environmental) (Prokaryotes > Bacteria > Enterobacteria > Escherichia)
Derived from the reference map by orthology, which does not show that the pathway is active here.
Class: Pathway map

[Heme biosynthesis, plants and bacteria, glutamate => heme (module M00121, complete in this genome)]
(1) L-Glutamate => L-Glutamyl-tRNA(Glu). tRNA(Glu) + L-Glutamate + ATP <=> L-Glutamyl-tRNA(Glu) + Diphosphate + AMP (R05578, EC 6.1.1.17). Catalysed by glutamyl-tRNA synthetase: gltX (EcSMS35_2552).
(2) L-Glutamyl-tRNA(Glu) => (S)-4-Amino-5-oxopentanoate. L-Glutamyl-tRNA(Glu) + NADPH + H+ <=> (S)-4-Amino-5-oxopentanoate + tRNA(Glu) + NADP+ (R04109, EC 1.2.1.70). Catalysed by glutamyl-tRNA reductase: hemA (EcSMS35_1932).
(3) (S)-4-Amino-5-oxopentanoate => 5-Aminolevulinate. 5-Aminolevulinate <=> (S)-4-Amino-5-oxopentanoate (R02272, EC 5.4.3.8). Catalysed by glutamate-1-semialdehyde 2,1-aminomutase: hemL (EcSMS35_0166).
(4) 5-Aminolevulinate => Porphobilinogen. 2 5-Aminolevulinate <=> Porphobilinogen + 2 H2O (R00036, EC 4.2.1.24). Catalysed by porphobilinogen synthase: hemB (EcSMS35_0398).
(5) Porphobilinogen => Hydroxymethylbilane. 4 Porphobilinogen + H2O <=> Hydroxymethylbilane + 4 Ammonia (R00084, EC 2.5.1.61). Catalysed by hydroxymethylbilane synthase: hemC (EcSMS35_4170).
(6) Hydroxymethylbilane => Uroporphyrinogen III. Hydroxymethylbilane <=> Uroporphyrinogen III + H2O (R03165, EC 4.2.1.75). Catalysed by uroporphyrinogen-III synthase: hemD (EcSMS35_4169).
(7) Uroporphyrinogen III => Coproporphyrinogen III. Uroporphyrinogen III <=> Coproporphyrinogen III + 4 CO2 (R03197, EC 4.1.1.37). Catalysed by uroporphyrinogen decarboxylase: hemE (EcSMS35_4445).
(8) Coproporphyrinogen III => Protoporphyrinogen IX. Coproporphyrinogen III + Oxygen <=> Protoporphyrinogen IX + 2 CO2 + 2 H2O (R03220, EC 1.3.3.3). Catalysed by coproporphyrinogen III oxidase: hemF (EcSMS35_2591). Alternatively: Coproporphyrinogen III + 2 S-Adenosyl-L-methionine <=> Protoporphyrinogen IX + 2 CO2 + 2 L-Methionine + 2 5'-Deoxyadenosine (R06895, EC 1.3.98.3). Catalysed by oxygen-independent coproporphyrinogen III oxidase: hemN (EcSMS35_4251).
(9) Protoporphyrinogen IX => Protoporphyrin. Protoporphyrinogen IX + 3 Quinone <=> Protoporphyrin + 3 Hydroquinone (R09489, EC 1.3.5.3). Catalysed by menaquinone-dependent protoporphyrinogen oxidase: hemG (EcSMS35_4231).
(10) Protoporphyrin => Heme. Protoporphyrin + Fe2+ <=> Heme + 2 H+ (R00310, EC 4.98.1.1). Catalysed by protoporphyrin/coproporphyrin ferrochelatase: hemH (EcSMS35_0520).

[Pimeloyl-ACP biosynthesis, BioC-BioH pathway, malonyl-ACP => pimeloyl-ACP (module M00572, complete in this genome)]
(1) Malonyl-[acyl-carrier protein] => Malonyl-[acp] methyl ester. S-Adenosyl-L-methionine + Malonyl-[acyl-carrier protein] <=> S-Adenosyl-L-homocysteine + Malonyl-[acp] methyl ester (R09543, EC 2.1.1.197). Catalysed by malonyl-CoA O-methyltransferase: bioC (EcSMS35_0800).
(2) Malonyl-[acp] methyl ester => 3-Ketoglutaryl-[acp] methyl ester. Malonyl-[acp] methyl ester + Malonyl-[acyl-carrier protein] <=> 3-Ketoglutaryl-[acp] methyl ester + CO2 + Acyl-carrier protein (R10115, EC 2.3.1.179, 2.3.1.41). Catalysed by 3-oxoacyl-[acyl-carrier-protein] synthase I: fabB (EcSMS35_2480); 3-oxoacyl-[acyl-carrier-protein] synthase II: fabF (EcSMS35_2032).
(3) 3-Ketoglutaryl-[acp] methyl ester => 3-Hydroxyglutaryl-[acp] methyl ester. 3-Ketoglutaryl-[acp] methyl ester + NADPH + H+ <=> 3-Hydroxyglutaryl-[acp] methyl ester + NADP+ (R10116, EC 1.1.1.100). Catalysed by 3-oxoacyl-[acyl-carrier protein] reductase: fabG (EcSMS35_2034).
(4) 3-Hydroxyglutaryl-[acp] methyl ester => Enoylglutaryl-[acp] methyl ester. 3-Hydroxyglutaryl-[acp] methyl ester <=> Enoylglutaryl-[acp] methyl ester + H2O (R10117, EC 4.2.1.59). Catalysed by 3-hydroxyacyl-[acyl-carrier-protein] dehydratase: fabZ (EcSMS35_0191).
(5) Enoylglutaryl-[acp] methyl ester => Glutaryl-[acp] methyl ester. Enoylglutaryl-[acp] methyl ester + NADPH + H+ <=> Glutaryl-[acp] methyl ester + NADP+ (R10118, EC 1.3.1.10). Catalysed by enoyl-[acyl-carrier protein] reductase I: fabI (EcSMS35_1839).
(6) Glutaryl-[acp] methyl ester => 3-Ketopimeloyl-[acp] methyl ester. Glutaryl-[acp] methyl ester + Malonyl-[acyl-carrier protein] <=> 3-Ketopimeloyl-[acp] methyl ester + CO2 + Acyl-carrier protein (R10119, EC 2.3.1.179, 2.3.1.41). Catalysed by 3-oxoacyl-[acyl-carrier-protein] synthase I: fabB; 3-oxoacyl-[acyl-carrier-protein] synthase II: fabF.
(7) 3-Ketopimeloyl-[acp] methyl ester => 3-Hydroxypimeloyl-[acp] methyl ester. 3-Ketopimeloyl-[acp] methyl ester + NADPH + H+ <=> 3-Hydroxypimeloyl-[acp] methyl ester + NADP+ (R10120, EC 1.1.1.100). Catalysed by 3-oxoacyl-[acyl-carrier protein] reductase: fabG.
(8) 3-Hydroxypimeloyl-[acp] methyl ester => Enoylpimeloyl-[acp] methyl ester. 3-Hydroxypimeloyl-[acp] methyl ester <=> Enoylpimeloyl-[acp] methyl ester + H2O (R10121, EC 4.2.1.59). Catalysed by 3-hydroxyacyl-[acyl-carrier-protein] dehydratase: fabZ.
(9) Enoylpimeloyl-[acp] methyl ester => Pimeloyl-[acyl-carrier protein] methyl ester. Enoylpimeloyl-[acp] methyl ester + NADPH + H+ <=> Pimeloyl-[acyl-carrier protein] methyl ester + NADP+ (R10122, EC 1.3.1.10). Catalysed by enoyl-[acyl-carrier protein] reductase I: fabI.
(10) Pimeloyl-[acyl-carrier protein] methyl ester => Pimeloyl-[acyl-carrier protein]. Pimeloyl-[acyl-carrier protein] methyl ester + H2O <=> Pimeloyl-[acyl-carrier protein] + Methanol (R09725, EC 3.1.1.85). Catalysed by pimeloyl-[acyl-carrier protein] methyl ester esterase: EcSMS35_3693.

[Riboflavin biosynthesis, plants and bacteria, GTP => riboflavin/FMN/FAD (module M00125, complete in this genome)]
(1) GTP => 2,5-Diamino-6-(5-phospho-D-ribosylamino)pyrimidin-4(3H)-one. GTP + 4 H2O <=> Formate + 2,5-Diamino-6-(5-phospho-D-ribosylamino)pyrimidin-4(3H)-one + 2 Orthophosphate (R00425, EC 3.5.4.25). Catalysed by GTP cyclohydrolase II: ribA (EcSMS35_1852).
(2) 2,5-Diamino-6-(5-phospho-D-ribosylamino)pyrimidin-4(3H)-one => 5-Amino-6-(5'-phosphoribosylamino)uracil. 2,5-Diamino-6-(5-phospho-D-ribosylamino)pyrimidin-4(3H)-one + H2O <=> 5-Amino-6-(5'-phosphoribosylamino)uracil + Ammonia (R03459, EC 3.5.4.26). Catalysed by diaminohydroxyphosphoribosylaminopyrimidine deaminase / 5-amino-6-(5-phosphoribosylamino)uracil reductase: ribD (EcSMS35_0450).
(3) 5-Amino-6-(5'-phosphoribosylamino)uracil => 5-Amino-6-(5'-phospho-D-ribitylamino)uracil. 5-Amino-6-(5'-phospho-D-ribitylamino)uracil + NADP+ <=> 5-Amino-6-(5'-phosphoribosylamino)uracil + NADPH + H+ (R03458, EC 1.1.1.193). Catalysed by diaminohydroxyphosphoribosylaminopyrimidine deaminase / 5-amino-6-(5-phosphoribosylamino)uracil reductase: ribD.
(4) 5-Amino-6-(5'-phospho-D-ribitylamino)uracil => 5-Amino-6-(1-D-ribitylamino)uracil. 5-Amino-6-(5'-phospho-D-ribitylamino)uracil + H2O <=> 5-Amino-6-(1-D-ribitylamino)uracil + Orthophosphate (R07280, EC 3.1.3.104). Catalysed by FMN hydrolase / 5-amino-6-(5-phospho-D-ribitylamino)uracil phosphatase: ybjI (EcSMS35_0871); FMN hydrolase / 5-amino-6-(5-phospho-D-ribitylamino)uracil phosphatase: EcSMS35_4178.
(5) New starting compound: D-Ribulose 5-phosphate => L-3,4-Dihydroxybutan-2-one 4-phosphate. D-Ribulose 5-phosphate <=> L-3,4-Dihydroxybutan-2-one 4-phosphate + Formate (R07281, EC 4.1.99.12). Catalysed by 3,4-dihydroxy 2-butanone 4-phosphate synthase: ribB (EcSMS35_3339).
(6) 5-Amino-6-(1-D-ribitylamino)uracil + L-3,4-Dihydroxybutan-2-one 4-phosphate => 6,7-Dimethyl-8-(D-ribityl)lumazine. 5-Amino-6-(1-D-ribitylamino)uracil + L-3,4-Dihydroxybutan-2-one 4-phosphate <=> 6,7-Dimethyl-8-(D-ribityl)lumazine + 2 H2O + Orthophosphate (R04457, EC 2.5.1.78). Catalysed by 6,7-dimethyl-8-ribityllumazine synthase: ribH (EcSMS35_0451).
(7) 6,7-Dimethyl-8-(D-ribityl)lumazine => Riboflavin. 2 6,7-Dimethyl-8-(D-ribityl)lumazine <=> Riboflavin + 5-Amino-6-(1-D-ribitylamino)uracil (R00066, EC 2.5.1.9). Catalysed by riboflavin synthase: ribE (EcSMS35_1535).
(8) Riboflavin => FMN. ATP + Riboflavin <=> ADP + FMN (R00549, EC 2.7.1.26). Catalysed by riboflavin kinase / FMN adenylyltransferase: ribF (EcSMS35_0023).
(9) FMN => FAD. ATP + FMN <=> Diphosphate + FAD (R00161, EC 2.7.7.2). Catalysed by riboflavin kinase / FMN adenylyltransferase: ribF.

[Menaquinone biosynthesis, chorismate (+ polyprenyl-PP) => menaquinol (module M00116, complete in this genome)]
(1) Chorismate <=> Isochorismate (R01717, EC 5.4.4.2). Catalysed by menaquinone-specific isochorismate synthase: menF (EcSMS35_2420).
(2) Isochorismate => 2-Succinyl-5-enolpyruvyl-6-hydroxy-3-cyclohexene-1-carboxylate. Isochorismate + 2-Oxoglutarate <=> 2-Succinyl-5-enolpyruvyl-6-hydroxy-3-cyclohexene-1-carboxylate + CO2 (R08165, EC 2.2.1.9). Catalysed by 2-succinyl-5-enolpyruvyl-6-hydroxy-3-cyclohexene-1-carboxylate synthase: menD (EcSMS35_2419).
(3) 2-Succinyl-5-enolpyruvyl-6-hydroxy-3-cyclohexene-1-carboxylate => (1R,6R)-6-Hydroxy-2-succinylcyclohexa-2,4-diene-1-carboxylate. 2-Succinyl-5-enolpyruvyl-6-hydroxy-3-cyclohexene-1-carboxylate <=> (1R,6R)-6-Hydroxy-2-succinylcyclohexa-2,4-diene-1-carboxylate + Pyruvate (R08166, EC 4.2.99.20). Catalysed by 2-succinyl-6-hydroxy-2,4-cyclohexadiene-1-carboxylate synthase: EcSMS35_2418.
(4) (1R,6R)-6-Hydroxy-2-succinylcyclohexa-2,4-diene-1-carboxylate => 2-Succinylbenzoate. 2-Succinylbenzoate + H2O <=> (1R,6R)-6-Hydroxy-2-succinylcyclohexa-2,4-diene-1-carboxylate (R04031, EC 4.2.1.113). Catalysed by o-succinylbenzoate synthase: menC (EcSMS35_2416).
(5) 2-Succinylbenzoate => 2-Succinylbenzoyl-CoA. ATP + 2-Succinylbenzoate + CoA <=> AMP + Diphosphate + 2-Succinylbenzoyl-CoA (R04030, EC 6.2.1.26). Catalysed by o-succinylbenzoate---CoA ligase: menE (EcSMS35_2415).
(6) 2-Succinylbenzoyl-CoA => 1,4-Dihydroxy-2-naphthoyl-CoA. 2-Succinylbenzoyl-CoA <=> 1,4-Dihydroxy-2-naphthoyl-CoA + H2O (R07263, EC 4.1.3.36). Catalysed by naphthoate synthase: menB (EcSMS35_2417).
(7) 1,4-Dihydroxy-2-naphthoyl-CoA => 1,4-Dihydroxy-2-naphthoate. 1,4-Dihydroxy-2-naphthoyl-CoA + H2O <=> 1,4-Dihydroxy-2-naphthoate + CoA (R07262, EC 3.1.2.28). Catalysed by 1,4-dihydroxy-2-naphthoyl-CoA hydrolase: ydiL (EcSMS35_1510).
(8) 1,4-Dihydroxy-2-naphthoate + all-trans-Polyprenyl diphosphate => Demethylmenaquinol. all-trans-Polyprenyl diphosphate + 1,4-Dihydroxy-2-naphthoate <=> Demethylmenaquinol + Diphosphate + CO2 (R10757, EC 2.5.1.74). Catalysed by 1,4-dihydroxy-2-naphthoate polyprenyltransferase: menA (EcSMS35_4372).
(9) Demethylmenaquinol => Menaquinol. Demethylmenaquinol + S-Adenosyl-L-methionine <=> Menaquinol + S-Adenosyl-L-homocysteine (R09736, EC 2.1.1.163). Catalysed by demethylmenaquinone methyltransferase / 2-methoxy-6-polyprenyl-1,4-benzoquinol methylase: ubiE (EcSMS35_4216).

[Ubiquinone biosynthesis, prokaryotes, chorismate (+ polyprenyl-PP) => ubiquinol (module M00117, complete in this genome)]
(1) Chorismate <=> 4-Hydroxybenzoate. 4-Hydroxybenzoate + Pyruvate <=> Chorismate (R01302, EC 4.1.3.40). Catalysed by chorismate lyase: ubiC (EcSMS35_4501).
(2) 4-Hydroxybenzoate + all-trans-Polyprenyl diphosphate => 4-Hydroxy-3-polyprenylbenzoate. all-trans-Polyprenyl diphosphate + 4-Hydroxybenzoate <=> 4-Hydroxy-3-polyprenylbenzoate + Diphosphate (R05000, EC 2.5.1.39). Catalysed by 4-hydroxybenzoate polyprenyltransferase: ubiA (EcSMS35_4502).
(3) 4-Hydroxy-3-polyprenylbenzoate => 2-Polyprenylphenol. 2-Polyprenylphenol + CO2 <=> 4-Hydroxy-3-polyprenylbenzoate (R04985, EC 4.1.1.98). Catalysed by 4-hydroxy-3-polyprenylbenzoate decarboxylase: ubiD (EcSMS35_4224); flavin prenyltransferase: ubiX (EcSMS35_2467), kpdB (EcSMS35_2864).
(4) 2-Polyprenylphenol => 2-Polyprenyl-6-hydroxyphenol. 2-Polyprenylphenol + NADPH + H+ + Oxygen <=> 2-Polyprenyl-6-hydroxyphenol + NADP+ + H2O (R08768, EC 1.14.13.240). Catalysed by 2-polyprenylphenol 6-hydroxylase: EcSMS35_3040.
(5) 2-Polyprenyl-6-hydroxyphenol => 2-Polyprenyl-6-methoxyphenol. 2-Polyprenyl-6-hydroxyphenol + S-Adenosyl-L-methionine <=> 2-Polyprenyl-6-methoxyphenol + S-Adenosyl-L-homocysteine (R08769, EC 2.1.1.222). Catalysed by 2-polyprenyl-6-hydroxyphenyl methylase / 3-demethylubiquinone-9 3-methyltransferase: ubiG (EcSMS35_2383).
(6) 2-Polyprenyl-6-methoxyphenol => 2-Methoxy-6-all-trans-polyprenyl-1,4-benzoquinol. 2-Polyprenyl-6-methoxyphenol + Oxygen <=> 2-Methoxy-6-all-trans-polyprenyl-1,4-benzoquinol + H2O (R12658, EC 1.14.13.-). Catalysed by 2-octaprenyl-6-methoxyphenol hydroxylase: ubiH (EcSMS35_3041).
(7) 2-Methoxy-6-all-trans-polyprenyl-1,4-benzoquinol => 5-Methoxy-2-methyl-3-(all-trans-polyprenyl)benzene-1,4-diol. S-Adenosyl-L-methionine + 2-Methoxy-6-all-trans-polyprenyl-1,4-benzoquinol <=> S-Adenosyl-L-homocysteine + 5-Methoxy-2-methyl-3-(all-trans-polyprenyl)benzene-1,4-diol (R09737, EC 2.1.1.201). Catalysed by demethylmenaquinone methyltransferase / 2-methoxy-6-polyprenyl-1,4-benzoquinol methylase: ubiE.
(8) 5-Methoxy-2-methyl-3-(all-trans-polyprenyl)benzene-1,4-diol => 3-Demethylubiquinol. 5-Methoxy-2-methyl-3-(all-trans-polyprenyl)benzene-1,4-diol + Reduced acceptor + Oxygen <=> 3-Demethylubiquinol + Acceptor + H2O (R12067, EC 1.14.99.60). Catalysed by 3-demethoxyubiquinol 3-hydroxylase: ubiF (EcSMS35_0685).
(9) 3-Demethylubiquinol => Ubiquinol. S-Adenosyl-L-methionine + 3-Demethylubiquinol <=> S-Adenosyl-L-homocysteine + Ubiquinol (R12657, EC 2.1.1.64). Catalysed by 2-polyprenyl-6-hydroxyphenyl methylase / 3-demethylubiquinone-9 3-methyltransferase: ubiG.

[Tetrahydrofolate biosynthesis, GTP => THF (module M00126, complete in this genome)]
(1) GTP => Formamidopyrimidine nucleoside triphosphate. GTP + H2O <=> Formamidopyrimidine nucleoside triphosphate (R00428, EC 3.5.4.16). Catalysed by GTP cyclohydrolase IA: folE (EcSMS35_2300).
(2) Formamidopyrimidine nucleoside triphosphate => 2,5-Diaminopyrimidine nucleoside triphosphate. Formamidopyrimidine nucleoside triphosphate + H2O <=> 2,5-Diaminopyrimidine nucleoside triphosphate + Formate (R05046, EC 3.5.4.16). Catalysed by GTP cyclohydrolase IA: folE.
(3) 2,5-Diaminopyrimidine nucleoside triphosphate <=> 2,5-Diamino-6-(5'-triphosphoryl-3',4'-trihydroxy-2'-oxopentyl)-amino-4-oxopyrimidine (R05048, EC 3.5.4.16). Catalysed by GTP cyclohydrolase IA: folE.
(4) 2,5-Diamino-6-(5'-triphosphoryl-3',4'-trihydroxy-2'-oxopentyl)-amino-4-oxopyrimidine => 7,8-Dihydroneopterin 3'-triphosphate. 7,8-Dihydroneopterin 3'-triphosphate + H2O <=> 2,5-Diamino-6-(5'-triphosphoryl-3',4'-trihydroxy-2'-oxopentyl)-amino-4-oxopyrimidine (R04639, EC 3.5.4.16). Catalysed by GTP cyclohydrolase IA: folE.
(5) 7,8-Dihydroneopterin 3'-triphosphate => Dihydroneopterin phosphate. 7,8-Dihydroneopterin 3'-triphosphate + H2O <=> Dihydroneopterin phosphate + Diphosphate (R04638, EC 3.6.1.67). Catalysed by dihydroneopterin triphosphate diphosphatase: nudB (EcSMS35_1321).
(6) Dihydroneopterin phosphate => 7,8-Dihydroneopterin. Reaction R04621. No gene is listed for this step.
Alternative to steps 5-6: 7,8-Dihydroneopterin 3'-triphosphate => 7,8-Dihydroneopterin. 7,8-Dihydroneopterin 3'-triphosphate + 3 H2O <=> 7,8-Dihydroneopterin + 3 Orthophosphate (R04620, EC 3.1.3.1). Catalysed by alkaline phosphatase: phoA (EcSMS35_0413).
(7) 7,8-Dihydroneopterin => 6-(Hydroxymethyl)-7,8-dihydropterin. 7,8-Dihydroneopterin <=> Glycolaldehyde + 6-(Hydroxymethyl)-7,8-dihydropterin (R03504, EC 4.1.2.25). Catalysed by 7,8-dihydroneopterin aldolase/epimerase/oxygenase: folB (EcSMS35_3351).
(8) 6-(Hydroxymethyl)-7,8-dihydropterin => 6-Hydroxymethyl-7,8-dihydropterin diphosphate. ATP + 6-(Hydroxymethyl)-7,8-dihydropterin <=> AMP + 6-Hydroxymethyl-7,8-dihydropterin diphosphate (R03503, EC 2.7.6.3). Catalysed by 2-amino-4-hydroxy-6-hydroxymethyldihydropteridine diphosphokinase: folK (EcSMS35_0153).
(9) From the product of step 7: 6-(Hydroxymethyl)-7,8-dihydropterin => Dihydropteroate. 6-(Hydroxymethyl)-7,8-dihydropterin + 4-Aminobenzoate <=> Dihydropteroate + H2O (R03066, EC 2.5.1.15). Catalysed by dihydropteroate synthase: folP (EcSMS35_3473).
(10) From the product of step 8: 6-Hydroxymethyl-7,8-dihydropterin diphosphate => Dihydropteroate. 6-Hydroxymethyl-7,8-dihydropterin diphosphate + 4-Aminobenzoate <=> Diphosphate + Dihydropteroate (R03067, EC 2.5.1.15). Catalysed by dihydropteroate synthase: folP.
(11) Dihydropteroate => Dihydrofolate. ATP + Dihydropteroate + L-Glutamate <=> ADP + Orthophosphate + Dihydrofolate (R02237, EC 6.3.2.12, 6.3.2.17). Catalysed by dihydrofolate synthase / folylpolyglutamate synthase: folC (EcSMS35_2471).
(12) Dihydrofolate <=> Tetrahydrofolate. Tetrahydrofolate + NAD+ <=> Dihydrofolate + NADH + H+ (R00936, EC 1.5.1.3). Catalysed by dihydrofolate reductase: folA (EcSMS35_0050). Alternatively: Tetrahydrofolate + NADP+ <=> Dihydrofolate + NADPH + H+ (R00939, EC 1.5.1.3). Catalysed by dihydrofolate reductase: folA.

[Thiamine biosynthesis, prokaryotes, AIR (+ DXP/tyrosine) => TMP/TPP (module M00127, complete in this genome)]
(1) Sulfur-carrier protein => Adenylyl-[sulfur-carrier protein]. Sulfur-carrier protein + ATP <=> Adenylyl-[sulfur-carrier protein] + Diphosphate (R07459, EC 2.7.7.73). Catalysed by sulfur carrier protein ThiS adenylyltransferase: thiF (EcSMS35_4440).
(2) Adenylyl-[sulfur-carrier protein] => Thiocarboxy-[sulfur-carrier protein]. [Enzyme]-S-sulfanylcysteine + Adenylyl-[sulfur-carrier protein] + Reduced acceptor <=> AMP + Thiocarboxy-[sulfur-carrier protein] + [Enzyme]-cysteine + Acceptor (R07461, EC 2.8.1.4). Catalysed by tRNA uracil 4-sulfurtransferase: thiI (EcSMS35_0459).
(3) New starting compound: L-Tyrosine => Iminoglycine. L-Tyrosine + S-Adenosyl-L-methionine + Reduced acceptor <=> Iminoglycine + 4-Cresol + 5'-Deoxyadenosine + L-Methionine + Acceptor (R10246, EC 4.1.99.19). Catalysed by 2-iminoacetate synthase: thiH (EcSMS35_4437).
(4) 1-Deoxy-D-xylulose 5-phosphate + Iminoglycine + Thiocarboxy-[sulfur-carrier protein] => 2-[(2R,5Z)-2-Carboxy-4-methylthiazol-5(2H)-ylidene]ethyl phosphate. 1-Deoxy-D-xylulose 5-phosphate + Iminoglycine + Thiocarboxy-[sulfur-carrier protein] <=> 2-[(2R,5Z)-2-Carboxy-4-methylthiazol-5(2H)-ylidene]ethyl phosphate + Sulfur-carrier protein + 2 H2O (R10247, EC 2.8.1.10). Catalysed by thiazole synthase: thiG (EcSMS35_4438).
(5) 2-[(2R,5Z)-2-Carboxy-4-methylthiazol-5(2H)-ylidene]ethyl phosphate => 2-(2-Carboxy-4-methylthiazol-5-yl)ethyl phosphate. Reaction R09977. No gene is listed for this step.
(6) New starting compound: Aminoimidazole ribotide => 4-Amino-2-methyl-5-(phosphooxymethyl)pyrimidine. Aminoimidazole ribotide + S-Adenosyl-L-methionine <=> 4-Amino-2-methyl-5-(phosphooxymethyl)pyrimidine + 5'-Deoxyadenosine + L-Methionine + Formate + CO (R03472, EC 4.1.99.17). Catalysed by phosphomethylpyrimidine synthase: thiC (EcSMS35_4442).
(7) 4-Amino-2-methyl-5-(phosphooxymethyl)pyrimidine => 4-Amino-5-hydroxymethyl-2-methylpyrimidine diphosphate. ATP + 4-Amino-2-methyl-5-(phosphooxymethyl)pyrimidine <=> ADP + 4-Amino-5-hydroxymethyl-2-methylpyrimidine diphosphate (R04509, EC 2.7.4.7). Catalysed by hydroxymethylpyrimidine/phosphomethylpyrimidine kinase: thiD (EcSMS35_0961).
(8) 4-Amino-5-hydroxymethyl-2-methylpyrimidine diphosphate + 2-(2-Carboxy-4-methylthiazol-5-yl)ethyl phosphate => Thiamin monophosphate. 4-Amino-5-hydroxymethyl-2-methylpyrimidine diphosphate + 2-(2-Carboxy-4-methylthiazol-5-yl)ethyl phosphate <=> Thiamin monophosphate + Diphosphate + CO2 (R10712, EC 2.5.1.3). Catalysed by thiamine-phosphate pyrophosphorylase: thiE (EcSMS35_4441).
(9) Thiamin monophosphate => Thiamin diphosphate. ATP + Thiamin monophosphate <=> ADP + Thiamin diphosphate (R00617, EC 2.7.4.16). Catalysed by thiamine-monophosphate kinase: thiL (EcSMS35_0453).

[Siroheme biosynthesis, glutamyl-tRNA => siroheme (module M00846, complete in this genome)]
(1) L-Glutamyl-tRNA(Glu) => (S)-4-Amino-5-oxopentanoate. Reaction R04109 (hemA), as in step 2 of module M00121.
(2) (S)-4-Amino-5-oxopentanoate => 5-Aminolevulinate. Reaction R02272 (hemL), as in step 3 of module M00121.
(3) 5-Aminolevulinate => Porphobilinogen. Reaction R00036 (hemB), as in step 4 of module M00121.
(4) Porphobilinogen => Hydroxymethylbilane. Reaction R00084 (hemC), as in step 5 of module M00121.
(5) Hydroxymethylbilane => Uroporphyrinogen III. Reaction R03165 (hemD), as in step 6 of module M00121.
(6) Uroporphyrinogen III => Precorrin 2. 2 S-Adenosyl-L-methionine + Uroporphyrinogen III <=> 2 S-Adenosyl-L-homocysteine + Precorrin 2 (R03194, EC 2.1.1.107). Catalysed by uroporphyrin-III C-methyltransferase / precorrin-2 dehydrogenase / sirohydrochlorin ferrochelatase: cysG (EcSMS35_3650); uroporphyrin-III C-methyltransferase: EcSMS35_4168.
(7) Precorrin 2 => Sirohydrochlorin. Precorrin 2 + NAD+ <=> Sirohydrochlorin + NADH + H+ (R03947, EC 1.3.1.76). Catalysed by uroporphyrin-III C-methyltransferase / precorrin-2 dehydrogenase / sirohydrochlorin ferrochelatase: cysG.
(8) Sirohydrochlorin => Siroheme. Siroheme + 2 H+ <=> Fe2+ + Sirohydrochlorin (R02864, EC 4.99.1.4). Catalysed by uroporphyrin-III C-methyltransferase / precorrin-2 dehydrogenase / sirohydrochlorin ferrochelatase: cysG.

[Ubiquinone biosynthesis, O2-independent, prokaryotes, chorismate (+ polyprenyl-PP) => ubiquinol (module M00989, complete in this genome)]
(1) Chorismate <=> 4-Hydroxybenzoate. Reaction R01302 (ubiC), as in step 1 of module M00117.
(2) 4-Hydroxybenzoate + all-trans-Polyprenyl diphosphate => 4-Hydroxy-3-polyprenylbenzoate. Reaction R05000 (ubiA), as in step 2 of module M00117.
(3) 4-Hydroxy-3-polyprenylbenzoate => 2-Polyprenylphenol. Reaction R04985 (ubiD, ubiX, kpdB), as in step 3 of module M00117.
(4) 2-Polyprenylphenol => 2-Polyprenyl-6-hydroxyphenol. 2-Polyprenylphenol + Prephenate + Acceptor <=> 2-Polyprenyl-6-hydroxyphenol + Phenylpyruvate + CO2 + Reduced acceptor (R13439, EC 1.97.1.15). Catalysed by 2-(all-trans-polyprenyl)phenol 6-hydroxylase (prephenate) UbiU: EcSMS35_3454; 2-(all-trans-polyprenyl)phenol 6-hydroxylase (prephenate) UbiV: EcSMS35_3455.
(5) 2-Polyprenyl-6-hydroxyphenol => 2-Polyprenyl-6-methoxyphenol. Reaction R08769 (ubiG), as in step 5 of module M00117.
(6) 2-Polyprenyl-6-methoxyphenol => 2-Methoxy-6-all-trans-polyprenyl-1,4-benzoquinol. 2-Polyprenyl-6-methoxyphenol + Prephenate + Acceptor <=> 2-Methoxy-6-all-trans-polyprenyl-1,4-benzoquinol + Phenylpyruvate + CO2 + Reduced acceptor (R13440, EC 1.97.1.15). Catalysed by 2-(all-trans-polyprenyl)phenol 6-hydroxylase (prephenate) UbiU: EcSMS35_3454; 2-(all-trans-polyprenyl)phenol 6-hydroxylase (prephenate) UbiV: EcSMS35_3455.
(7) 2-Methoxy-6-all-trans-polyprenyl-1,4-benzoquinol => 5-Methoxy-2-methyl-3-(all-trans-polyprenyl)benzene-1,4-diol. Reaction R09737 (ubiE), as in step 7 of module M00117.
(8) 5-Methoxy-2-methyl-3-(all-trans-polyprenyl)benzene-1,4-diol => 3-Demethylubiquinol. 5-Methoxy-2-methyl-3-(all-trans-polyprenyl)benzene-1,4-diol + Prephenate + Acceptor <=> 3-Demethylubiquinol + Phenylpyruvate + CO2 + Reduced acceptor (R13441, EC 1.97.1.15). Catalysed by 2-(all-trans-polyprenyl)phenol 6-hydroxylase (prephenate) UbiU: EcSMS35_3454; 2-(all-trans-polyprenyl)phenol 6-hydroxylase (prephenate) UbiV: EcSMS35_3455.
(9) 3-Demethylubiquinol => Ubiquinol. Reaction R12657 (ubiG), as in step 9 of module M00117.

[Pyridoxal phosphate biosynthesis, erythrose-4P => pyridoxal-P (module M00124, complete in this genome)]
(1) D-Erythrose 4-phosphate <=> 4-Phospho-D-erythronate. D-Erythrose 4-phosphate + NAD+ + H2O <=> 4-Phospho-D-erythronate + NADH + H+ (R01825, EC 1.2.1.72). Catalysed by D-erythrose 4-phosphate dehydrogenase: epd (EcSMS35_3064).
(2) 4-Phospho-D-erythronate <=> 2-Oxo-3-hydroxy-4-phosphobutanoate. 4-Phospho-D-erythronate + NAD+ <=> 2-Oxo-3-hydroxy-4-phosphobutanoate + NADH + H+ (R04210, EC 1.1.1.290). Catalysed by erythronate-4-phosphate dehydrogenase: pdxB (EcSMS35_2476).
